One subsystem of 6C06 (sirno/niche_expansion_data), a genome-scale metabolic model of an organism or community that the file does not name: 4 reactions and 4 genes.
The model file names no subsystems; reactions are grouped by the subsystem or pathway that their identifiers have in BiGG, VMH, KEGG or MetaCyc, so a group may be only a fragment of its pathway.

1. Methylglyoxal synthase, EC 4.2.3.3
   Dihydroxyacetone phosphate -> Methylglyoxal + Phosphate  (cytosol)
   Genes: none (spontaneous)

2. Aldose reductase (methylglyoxal), EC 1.1.1.-
   H+ + Methylglyoxal + NADPH -> Acetol + NADP+  (cytosol)
   Genes: SEED_fig_67572_6_peg_2610

3. Lactoylglutathione lyase, EC 4.4.1.5
   Reduced glutathione + Methylglyoxal -> (R)-S-Lactoylglutathione  (cytosol)
   Genes: SEED_fig_67572_6_peg_1145

4. Hydroxyacylglutathione hydrolase, EC 3.1.2.6
   H2O + (R)-S-Lactoylglutathione -> Reduced glutathione + H+ + D-Lactate  (cytosol)
   Genes: SEED_fig_67572_6_peg_1788 or SEED_fig_67572_6_peg_2421

Genes: SEED_fig_67572_6_peg_2610, SEED_fig_67572_6_peg_1788, SEED_fig_67572_6_peg_2421, SEED_fig_67572_6_peg_1145

Subsystem: Methylglyoxal Metabolism